Cardiolipin Biosynthesis CL(16:1(9Z)/18:2(9Z,12Z)/22:5(7Z,10Z,13Z,16Z,19Z)/22:5(7Z,10Z,13Z,16Z,19Z)) (SMP0077965, PW078981)

Organism: Bos taurus
Category: Metabolite Pathway / Metabolic
Propagated by homology from SMP0027767

Reactions and transport:
1. NADH + Dihydroxyacetone phosphate + Hydrogen Ion => NAD + Glycerol 3-phosphate; enzyme: Glycerol-3-phosphate dehydrogenase [NAD(+)], cytoplasmic (GPD1)
2. Palmitoleyl-CoA + Glycerol 3-phosphate => Coenzyme A + LPA(16:1(9Z)/0:0); enzyme: Dihydroxyacetone phosphate acyltransferase (GNPAT)
3. Linoleoyl-CoA + LPA(16:1(9Z)/0:0) => Coenzyme A + PA(16:1(9Z)/18:2(9Z,12Z)); enzyme: 1-acyl-sn-glycerol-3-phosphate acyltransferase delta (AGPAT4)
4. Transport: PA(16:1(9Z)/18:2(9Z,12Z)) [Mitochondrial Outer Membrane] => PA(16:1(9Z)/18:2(9Z,12Z)) [Mitochondrial Inner Membrane]
5. PA(16:1(9Z)/18:2(9Z,12Z)) + Cytidine triphosphate => Pyrophosphate + CDP-DG(16:1(9Z)/18:2(9Z,12Z)); enzyme: Phosphatidate cytidylyltransferase 2 (CDS2); EC 2.7.7.41
6. CDP-DG(16:1(9Z)/18:2(9Z,12Z)) + Glycerol 3-phosphate => Cytidine monophosphate + PGP(16:1(9Z)/18:2(9Z,12Z)); enzyme: CDP-diacylglycerol--glycerol-3-phosphate 3-phosphatidyltransferase, mitochondrial (PGS1); EC 2.7.8.5
7. Water + PGP(16:1(9Z)/18:2(9Z,12Z)) => PG(16:1(9Z)/18:2(9Z,12Z)) + Phosphate; enzyme: Protein tyrosine phosphatase, mitochondrial 1 (PTPMT1)
8. PG(16:1(9Z)/18:2(9Z,12Z)) + CDP-DG(22:5(7Z,10Z,13Z,16Z,19Z)/22:5(7Z,10Z,13Z,16Z,19Z)) => Cytidine monophosphate + CL(16:1(9Z)/18:2(9Z,12Z)/22:5(7Z,10Z,13Z,16Z,19Z)/22:5(7Z,10Z,13Z,16Z,19Z)); enzyme: CRLS1 protein (CRLS1)

Linked pathways:
Glycolysis via Dihydroxyacetone phosphate

Proteins:
Glycerol-3-phosphate dehydrogenase [NAD(+)], cytoplasmic (GPD1, Q5EA88); Phosphatidate cytidylyltransferase 2 (CDS2, A0JNC1); Dihydroxyacetone phosphate acyltransferase (GNPAT, A4IF87); CDP-diacylglycerol--glycerol-3-phosphate 3-phosphatidyltransferase, mitochondrial (PGS1, Q2KJ28); CRLS1 protein (CRLS1, A5PJS7); Protein tyrosine phosphatase, mitochondrial 1 (PTPMT1, Q2NKZ7); 1-acyl-sn-glycerol-3-phosphate acyltransferase delta (AGPAT4, Q5E9R2)

Metabolites:
CDP-DG(16:1(9Z)/18:2(9Z,12Z)); CDP-DG(22:5(7Z,10Z,13Z,16Z,19Z)/22:5(7Z,10Z,13Z,16Z,19Z)); CL(16:1(9Z)/18:2(9Z,12Z)/22:5(7Z,10Z,13Z,16Z,19Z)/22:5(7Z,10Z,13Z,16Z,19Z)); Coenzyme A; Cytidine monophosphate; Cytidine triphosphate; Dihydroxyacetone phosphate; Glycerol 3-phosphate; Hydrogen Ion; LPA(16:1(9Z)/0:0); Linoleoyl-CoA; NAD; NADH; PA(16:1(9Z)/18:2(9Z,12Z)); PG(16:1(9Z)/18:2(9Z,12Z)); PGP(16:1(9Z)/18:2(9Z,12Z)); Palmitoleyl-CoA; Phosphate; Pyrophosphate; Water

Description:
Cardiolipin (CL) is an important component of the inner mitochondrial membrane where it constitutes about 20% of the total lipid composition. It is essential for the optimal function of numerous enzymes that are involved in mitochondrial energy metabolism. (Wikipedia) Cardiolipin biosynthesis occurs mainly in the mitochondria, but there also exists an alternative synthesis route for CDP-diacylglycerol that takes place in the endoplasmic reticulum. This second route may supplement this pathway. All membrane-localized enzymes are coloured dark green in the image. First, dihydroxyacetone phosphate (or glycerone phosphate) from glycolysis is used by the cytosolic enzyme glycerol-3-phosphate dehydrogenase [NAD(+)] to synthesize sn-glycerol 3-phosphate. Second, the mitochondrial outer membrane enzyme glycerol-3-phosphate acyltransferase esterifies an acyl-group to the sn-1 position of sn-glycerol 3-phosphate to form 1-acyl-sn-glycerol 3-phosphate (lysophosphatidic acid or LPA). Third, the enzyme 1-acyl-sn-glycerol-3-phosphate acyltransferase converts LPA into phosphatidic acid (PA or 1,2-diacyl-sn-glycerol 3-phosphate) by esterifying an acyl-group to the sn-2 position of the glycerol backbone. PA is then transferred to the inner mitochondrial membrane to continue cardiolipin synthesis. Fourth, magnesium-dependent phosphatidate cytidylyltransferase catalyzes the conversion of PA into CDP-diacylglycerol. Fifth, CDP-diacylglycerol--glycerol-3-phosphate 3-phosphatidyltransferase synthesizes phosphatidylglycerophosphate (PGP). Sixth, phosphatidylglycerophosphatase and protein-tyrosine phosphatase dephosphorylates PGP to form phosphatidylglycerol (PG). Last, cardiolipin synthase catalyzes the synthesis of cardiolipin by transferring a phosphatidyl group from a second CDP-diacylglycerol to PG. It requires a divalent metal cation cofactor.

References:
PMID 22409430, PMID 16305752, PMID 19393038